Valine, leucine and isoleucine biosynthesis in Yersinia pestis CO92
Subsystem of KBase model GCF_000009065.1, a genome-scale metabolic model of Yersinia pestis CO92. It holds 9 reactions and 7 genes.
The model file names no subsystems; reactions are grouped by the subsystem or pathway that their identifiers have in BiGG, VMH, KEGG or MetaCyc, so a group may be only a fragment of its pathway.

1. (S)-2-Aceto-2-hydroxybutanoate:NADP+ oxidoreductase (isomerizing), EC 1.1.1.86, 5.4.99.3
   2-Aceto-2-hydroxybutanoate <-> (R)-3-Hydroxy-3-methyl-2-oxopentanoate  (cytosol)
   Genes: ilvC [YPO3888]

2. (R)-2,3-Dihydroxy-3-methylpentanoate:NADP+ oxidoreductase (isomerizing), EC 1.1.1.86
   NADP + 2,3-Dihydroxy-3-methylvalerate <-> NADPH + H+ + (R)-3-Hydroxy-3-methyl-2-oxopentanoate  (cytosol)
   Genes: ilvC [YPO3888]

3. L-Valine:pyruvate aminotransferase, EC 2.6.1.66
   Pyruvate + L-Valine <-> L-Alanine + 3-Methyl-2-oxobutanoate  (cytosol)
   Genes: YPO_RS21525 [YPO4082]

4. acetyl-CoA:3-methyl-2-oxobutanoate C-acetyltransferase (thioester-hydrolysing, carboxymethyl-forming), EC 2.3.3.13, 4.1.3.12
   H2O + Acetyl-CoA + 3-Methyl-2-oxobutanoate -> CoA + H+ + 2-Isopropylmalate  (cytosol)
   Genes: leuA [YPO0533]

5. 2-Isopropylmalate hydro-lyase, EC 4.2.1.33
   2-Isopropylmalate <-> H2O + 2-Isopropylmaleate  (cytosol)
   Genes: leuD [YPO0530] or leuC [YPO0531] or (leuD [YPO0530] and leuC [YPO0531])

6. 3-Isopropylmalate hydro-lyase, EC 4.2.1.33
   3-Isopropylmalate <-> H2O + 2-Isopropylmaleate  (cytosol)
   Genes: leuD [YPO0530] or leuC [YPO0531] or (leuD [YPO0530] and leuC [YPO0531])

7. 3-Isopropylmalate:NAD+ oxidoreductase, EC 1.1.1.85
   NAD + 3-Isopropylmalate <-> NADH + H+ + 2-isopropyl-3-oxosuccinate  (cytosol)
   Genes: leuB [YPO0532]

8. (R)-2,3-Dihydroxy-3-methylpentanoate hydro-lyase, EC 4.2.1.9
   2,3-Dihydroxy-3-methylvalerate -> H2O + 3MOP  (cytosol)
   Genes: ilvD [YPO3897]

9. (R)-2,3-Dihydroxy-3-methylbutanoate:NADP+ oxidoreductase (isomerizing), EC 1.1.1.86
   NADP + 2,3-Dihydroxy-isovalerate <-> NADPH + H+ + 2-Oxo-3-hydroxyisovalerate  (cytosol)
   Genes: ilvC [YPO3888]